One subsystem of Coprosoma_intestinipullorum_corn_gapFilled_adapted (ParkinsonLab/Chicken_microbiome), a genome-scale metabolic model of an organism or community that the file does not name: 6 reactions and 2 genes.

- H2O + NAD + p-Hydroxybenzaldehyde <=> 2 H+ + NADH + 4-Hydroxybenzoate in the cytosol. 4-hydroxybenzaldehyde:NAD+ oxidoreductase (EC 1.2.1.28), no gene assigned. KEGG R01293; MetaNetX MNXR105209.
- H2O + NAD + Benzaldehyde <=> 2 H+ + NADH + Benzoate in the cytosol. Benzaldehyde:NAD+ oxidoreductase (EC 1.2.1.29), encoded by k141_269_15425_16843. KEGG R01419, R01486; MetaNetX MNXR96365.
- H2O + NADP + p-Tolualdehyde <=> 2 H+ + NADPH + Toluate in the cytosol. p-Methylbenzaldehyde:NADP+ oxidoreductase (EC 1.2.1.28), encoded by k141_269_15434_16861. KEGG R05289; MetaNetX MNXR109459.
- H2O + NADP + o-Tolualdehyde <=> 2 H+ + NADPH + o-Toluate in the cytosol. rxn03934 (EC 1.2.1.28), encoded by k141_269_15434_16861. KEGG R05663; MetaNetX MNXR109745.
- H2O + NADP + m-Tolualdehyde <=> 2 H+ + NADPH + m-toluate in the cytosol. rxn03935 (EC 1.2.1.28), encoded by k141_269_15434_16861. KEGG R05664; MetaNetX MNXR109746.
- H2O + NAD + 3-Hydroxybenzaldehyde <=> 2 H+ + NADH + 3-Hydroxybenzoate in the cytosol. 3-hydroxybenzaldehyde:NAD+ oxidoreductase (EC 1.2.1.28), no gene assigned. KEGG R07667; MetaNetX MNXR111262.

Genes: k141_269_15425_16843, k141_269_15434_16861

Subsystem: 1,4-dimethylbenzene degradation to 4-methylbenzoate